KBase model GCF_000093025.1: Sulfur metabolism
Organism: Methylotenera versatilis 301
4 reactions and 3 genes.
The model file names no subsystems; reactions are grouped by the subsystem or pathway that their identifiers have in BiGG, VMH, KEGG or MetaCyc, so a group may be only a fragment of its pathway.

- APS + trdrd -> AMP + H+ + Sulfite + trdox in the cytosol. AMP,sulfite:thioredoxin-disulfide oxidoreductase(adenosine-5'-phosphosulfate-forming) (EC 1.8.4.10), encoded by M301_RS06125.
- 3 H2O + 3 NADP + H2S <-> 3 NADPH + 3 H+ + Sulfite in the cytosol. hydrogen-sulfide:NADP+ oxidoreductase (EC 1.8.1.2, 1.8.2.2), encoded by M301_RS06135.
- 3-phosphoadenylylsulfate + trdrd -> Adenosine 3-5-bisphosphate + H+ + Sulfite + trdox in the cytosol. adenosine 3',5'-bisphosphate,sulfite:oxidized-thioredoxin oxidoreductase (3'-phosphoadenosine-5'-phosphosulfate -forming) (EC 1.8.4.8), encoded by M301_RS06125.
- O2 + FMNH2 + methanesulfonate -> H2O + FMN + Formaldehyde + H+ + Sulfite in the cytosol. FMNH2-dependent monooxygenase (methanesulfonate) (EC 1.14.14.34), encoded by M301_RS13695.

Genes: M301_RS06125, M301_RS13695, M301_RS06135